Cholesterol metabolism in Salmonella enterica subsp enterica serovar Typhi str Ty2
Subsystem of AGORA2 Salmonella enterica subsp enterica serovar Typhi str Ty2, a genome-scale metabolic model of Salmonella enterica subsp enterica serovar Typhi str Ty2, version 2.01. It holds 5 reactions and 6 genes.

- Dimethylallyl diphosphate + Isopentenyl diphosphate => Geranyl diphosphate + Diphosphate in the cytosol. Dimethylallyltranstransferase (EC 2.5.1.1), encoded by (T_RS16340 or WP_001047354.1) and unknown genes and (WP_000348078.1 or T_RS12395).
- Geranyl diphosphate + Isopentenyl diphosphate => Farnesyl diphosphate + Diphosphate in the cytosol. Geranyltranstransferase (EC 2.5.1.10), encoded by unknown genes and (WP_000348078.1 or T_RS12395) and (T_RS16340 or WP_001047354.1)) or (WP_000348078.1 or T_RS12395).
- Farnesyl diphosphate + Isopentenyl diphosphate => 2-trans,6-trans,10-trans-geranylgeranyl diphosphate(3-) + Diphosphate in the cytosol. Farnesyltranstransferase (EC 2.5.1.29), encoded by WP_001047354.1 or T_RS16340.
- Farnesyl diphosphate + Isopentenyl diphosphate => Diphosphate + trans,trans,cis-Geranylgeranyl diphosphate in the cytosol. Farnesyltranstransferase (Trans, Trans, Cis-Geranylgeranyl Diphosphate-Generating) (EC 2.5.1.-), encoded by T_RS01115.
- H+ + NADH + O2 + squalene => (S)-2,3-epoxysqualene + H2O + NAD+ in the cytosol. Squalene epoxidase (nad[c]), encoded by WP_000826818.1.

Genes: T_RS16340, WP_001047354.1, WP_000348078.1, T_RS12395, T_RS01115, WP_000826818.1